A KEGG organism pathway
Organism: Geobacter sp. FeAm09 (Prokaryotes > Bacteria > Thermodesulfobacteriota > Geobacter)
Derived from the reference map by orthology, which does not show that the pathway is active here.

Reaction sequence 1 (genes listed for only part of it)
1) D-Glucose 1-phosphate => UDP-glucose. UTP + D-Glucose 1-phosphate <=> Diphosphate + UDP-glucose (R00289, EC 2.7.7.9). Catalysed by UTP--glucose-1-phosphate uridylyltransferase: galU (FO488_18530).
2) UDP-glucose => Amylose. Reaction R00292. No gene is listed for this step.
3) From the substrate of step 1: D-Glucose 1-phosphate => ADP-glucose. ATP + D-Glucose 1-phosphate <=> Diphosphate + ADP-glucose (R00948, EC 2.7.7.27). Catalysed by glucose-1-phosphate adenylyltransferase: glgC (FO488_01165).
4) ADP-glucose => Amylose. ADP-glucose + Amylose <=> ADP + Amylose (R02421, EC 2.4.1.21). Catalysed by starch synthase: FO488_18930.
5) Amylose => Starch. Reaction R02110. No gene is listed for this step.

Further reactions
- Starch => D-Glucose 1-phosphate. Starch + Orthophosphate <=> Amylose + D-Glucose 1-phosphate (R02111, EC 2.4.1.1). Catalysed by glycogen phosphorylase: FO488_07905; 4-alpha-glucanotransferase: malQ (FO488_08825).
- D-Glucose 1-phosphate => CDP-glucose. CTP + D-Glucose 1-phosphate <=> Diphosphate + CDP-glucose (R00956, EC 2.7.7.33). Catalysed by glucose-1-phosphate cytidylyltransferase: rfbF (FO488_01070).
- D-Glucose => D-Glucose 6-phosphate. ATP + D-Glucose <=> ADP + D-Glucose 6-phosphate (R00299, EC 2.7.1.2). Catalysed by glucokinase: FO488_06770.
- D-Glucose 6-phosphate <=> D-Fructose 6-phosphate (R00771, EC 5.3.1.9). Catalysed by glucose-6-phosphate isomerase: FO488_08420.
- Starch <=> Dextrin + Maltose (R02112, EC 3.2.1.1). Catalysed by alpha-amylase: FO488_07665.
- Maltose => D-Glucose + Amylose. Amylose + n D-Glucose <=> n Maltose (R05196, EC 2.4.1.25). Catalysed by 4-alpha-glucanotransferase: malQ.
- Maltodextrin => Maltose. Maltodextrin + H2O <=> Maltose (R11262, EC 3.2.1.1). Catalysed by alpha-amylase: FO488_07665.
- D-Fructose => D-Fructose 6-phosphate. ATP + D-Fructose <=> ADP + D-Fructose 6-phosphate (R00760, EC 2.7.1.4). Catalysed by fructokinase: FO488_02360.

The pathway described above: Starch and sucrose metabolism - Geobacter sp. FeAm09
KEGG pathway gef00500
Class: Metabolism > Carbohydrate metabolism
